One subsystem of E. coli iJR904 (bioasp/meneco-pp), a genome-scale metabolic model of an organism or community that the file does not name: 3 reactions.
The model file names no subsystems; reactions are grouped by the subsystem or pathway that their identifiers have in BiGG, VMH, KEGG or MetaCyc, so a group may be only a fragment of its pathway.

1. Glutamine synthetase, EC 6.3.1.2
   ATP C10H12N5O13P3 + glu-L + Ammonium => ADP C10H12N5O10P2 + H+ + Phosphate + gln-L  (cytosol)

2. Glutamate dehydrogenase (NADP), EC 1.4.1.13, 1.4.1.3, 1.4.1.4
   glu-L + H2O + Nicotinamide adenine dinucleotide phosphate <=> H+ + 2-Oxoglutarate + Nicotinamide adenine dinucleotide phosphate - reduced + Ammonium  (cytosol)

3. Glutaminase, EC 1.4.1.13, 1.4.7.1, 3.5.1.2
   gln-L + H2O => Ammonium + glu-L  (periplasm)

Subsystem: Glutamate metabolism